One subsystem of Path2Models BMID000000140912, a genome-scale metabolic model of Dictyoglomus thermophilum (strain ATCC 35947 / DSM 3960 / H-6-12): 1 reaction and 2 genes.
The model assigns no subsystems; reactions are grouped by the KEGG pathway of their KEGG reaction, so a group may be only a fragment of its pathway. Arrows are two-way because the pipeline did not curate directions.

- H(+) + 5'-S-methyl-5'-thioadenosine + spermine(4+) <-> spermidine(3+) + S-adenosylmethioninaminium in the intracellular. S-adenosylmethioninamine:spermidine 3-aminopropyltransferase (EC 2.5.1.16, 2.5.1.22), encoded by DICTH_1287 or DICTH_1350.

Genes: DICTH_1287, DICTH_1350

Subsystem: beta-Alanine metabolism